Secondary Metabolites: Cysteine Biosynthesis from Serine (SMP0465133)

Organism: Helicobacter pylori G27
Category: Metabolite Pathway / Metabolic
Propagated by homology from SMP0000993

Description:
The pathway starts with a 3-phosphoglyceric acid interacting with an NAD driven D-3-phosphoglycerate dehydrogenase / α-ketoglutarate reductase resulting in an NADH, a hydrogen ion and a phosphohydroxypyruvic acid. This compound then interacts with an L-glutamic acid through a 3-phosphoserine aminotransferase / phosphohydroxythreonine aminotransferase resulting in a oxoglutaric acid and a DL-D-phosphoserine. The latter compound then interacts with a water molecule through a phosphoserine phosphatase resulting in a phosphate and an L-serine. The L-serine interacts with an acetyl-coa through a serine acetyltransferase resulting in a release of a Coenzyme A and a O-Acetylserine. The O-acetylserine then interacts with a hydrogen sulfide through a O-acetylserine sulfhydrylase A resulting in an acetic acid, a hydrogen ion and an L-cysteine